Generated from BioCyc Pathway/Genome Database (SystemsBioinformatics/pub-data): nitrate reduction V (assimilatory)
Organism: Pseudomonas putida KT2440
3 reactions and 2 genes.

1. NADPH:nitrate oxidoreductase (NITRATE-REDUCTASE-NADPH-RXN), EC 1.7.1.3
   nitrate + NADPH + H+ → nitrite + H2O + NADP+  (CCO-CYTOSOL)
   Genes: PP_1703
   Note: BIOCYC: NITRATE-REDUCTASE-NADPH-RXN

2. RXN0-6377-AMMONIUM/NADP/WATER//NITRITE/NADPH/PROTON.42., EC 1.7.1.4
   nitrite + 3 NADPH + 5 H+ → ammonium + 2 H2O + 3 NADP+  (CCO-CYTOSOL)
   Genes: PP_1705
   Note: BIOCYC: RXN0-6377

3. RXN0-6377-AMMONIUM/NAD/WATER//NITRITE/NADH/PROTON.40., EC 1.7.1.4
   nitrite + 3 NADH + 5 H+ → ammonium + 2 H2O + 3 NAD+  (CCO-CYTOSOL)
   Genes: PP_1705
   Note: BIOCYC: RXN0-6377

Genes: PP_1705, PP_1703